One subsystem of AGORA2 Bifidobacterium breve HPH0326, a genome-scale metabolic model of Bifidobacterium breve HPH0326, version 2.01: 110 reactions and 8 genes.

1. myristoyl-1-acylglycerol-3-phosphate O-acyltransferase, EC 2.3.1.51
   1-tetradecanoyl-sn-glycerol 3-phosphate + Tetradecanoyl-CoA (n-C14:0CoA) → Coenzyme A + 1,2-ditetradecanoyl-sn-glycerol 3-phosphate  (cytosol)
   Genes: 6666666.58908.peg.1485 or 6666666.58908.peg.418

2. CDP-diacylglycerol synthetase (n-C14:0), EC 2.7.7.41
   CTP + proton + 1,2-ditetradecanoyl-sn-glycerol 3-phosphate → CDP-1,2-ditetradecanoylglycerol + Diphosphate  (cytosol)
   Genes: 6666666.58908.peg.1658

3. Phosphatidylglycerol synthase (n-C14:0), EC 2.7.8.5
   CDP-1,2-ditetradecanoylglycerol + Glycerol 3-phosphate → CMP + proton + Phosphatidylglycerophosphate (ditetradecanoyl, n-C14:0)  (cytosol)
   Genes: 6666666.58908.peg.1720 or 6666666.58908.peg.1475

4. palmitoyl-1-acylglycerol-3-phosphate O-acyltransferase, EC 2.3.1.51
   1-hexadecanoyl-sn-glycerol 3-phosphate + Palmitoyl-CoA (n-C16:0CoA) → Coenzyme A + 1,2-dihexadecanoyl-sn-glycerol 3-phosphate  (cytosol)
   Genes: 6666666.58908.peg.1485 or 6666666.58908.peg.418

5. CDP-diacylglycerol synthetase (n-C16:0), EC 2.7.7.41
   CTP + proton + 1,2-dihexadecanoyl-sn-glycerol 3-phosphate → CDP-1,2-dihexadecanoylglycerol + Diphosphate  (cytosol)
   Genes: 6666666.58908.peg.1658

6. Phosphatidylglycerol synthase (n-C16:0), EC 2.7.8.5
   CDP-1,2-dihexadecanoylglycerol + Glycerol 3-phosphate → CMP + proton + Phosphatidylglycerophosphate (dihexadecanoyl, n-C16:0)  (cytosol)
   Genes: 6666666.58908.peg.1720 or 6666666.58908.peg.1475

7. anteisopentadecanoyl-1-acylglycerol-3-phosphate O-acyltransferase, EC 2.3.1.51
   1-anteisopentadecanoyl-sn-glycerol 3-phosphate (12-methyl-tetradecanoyl, anteiso-C15) + fa4coa,Anteiso-C15:0 CoA Anteisopentadecanoyl-CoA → Coenzyme A + proton + 1,2-dianteisopentadecanoyl-sn-glycerol 3-phosphate (12-methyl-tetradecanoyl, anteiso-C15)  (cytosol)
   Genes: 6666666.58908.peg.1485 or 6666666.58908.peg.418

8. anteisopentadecanoyl-phosphatidate cytidylyltransferase, EC 2.7.7.41
   CTP + proton + 1,2-dianteisopentadecanoyl-sn-glycerol 3-phosphate (12-methyl-tetradecanoyl, anteiso-C15) → CDP-1,2-dianteisopentadecanoylglycerol (12-methyl-tetradecanoyl, anteiso-C15) + Diphosphate  (cytosol)
   Genes: 6666666.58908.peg.1658

9. anteisopentadecanoyl-CDPdiacylglycerolsn-glycerol-3-phosphate 3-phosphatidyltransferase, EC 2.7.8.5
   CDP-1,2-dianteisopentadecanoylglycerol (12-methyl-tetradecanoyl, anteiso-C15) + Glycerol 3-phosphate → CMP + proton + Phosphatidylglycerophosphate (12-methyl-tetradecanoyl, anteiso-C15)  (cytosol)
   Genes: 6666666.58908.peg.1720 or 6666666.58908.peg.1475

10. isotetradecanoyl-1-acylglycerol-3-phosphate O-acyltransferase, EC 2.3.1.51
   1-isotetradecanoyl-sn-glycerol 3-phosphate (12-methyl-tridecanoyl, iso-C14) + fa1coa,Iso-C14:0 CoA Isotetradecanoyl-CoA → Coenzyme A + proton + 1,2-diisotetradecanoyl-sn-glycerol 3-phosphate (12-methyl-tridecanoyl, iso-C14)  (cytosol)
   Genes: 6666666.58908.peg.1485 or 6666666.58908.peg.418

11. isotetradecanoyl-phosphatidate cytidylyltransferase, EC 2.7.7.41
   CTP + proton + 1,2-diisotetradecanoyl-sn-glycerol 3-phosphate (12-methyl-tridecanoyl, iso-C14) → CDP-1,2-diisotetradecanoylglycerol (12-methyl-tridecanoyl, iso-C14) + Diphosphate  (cytosol)
   Genes: 6666666.58908.peg.1658

12. isotetradecanoyl-CDPdiacylglycerolsn-glycerol-3-phosphate 3-phosphatidyltransferase, EC 2.7.8.5
   CDP-1,2-diisotetradecanoylglycerol (12-methyl-tridecanoyl, iso-C14) + Glycerol 3-phosphate → CMP + proton + Phosphatidylglycerophosphate (12-methyltridecanoyl, iso-C14)  (cytosol)
   Genes: 6666666.58908.peg.1720 or 6666666.58908.peg.1475

13. isopentadecanoyl-1-acylglycerol-3-phosphate O-acyltransferase, EC 2.3.1.51
   1-isopentadecanoyl-sn-glycerol 3-phosphate (13-methyl-tetradecanoyl, iso-C15) + fa3coa,Iso-C15:0 CoA Isopentadecanoyl-CoA → Coenzyme A + proton + 1,2-diisopentadecanoyl-sn-glycerol 3-phosphate (13-methyl-tetradecanoyl, iso-C15)  (cytosol)
   Genes: 6666666.58908.peg.1485 or 6666666.58908.peg.418

14. isopentadecanoyl-phosphatidate cytidylyltransferase, EC 2.7.7.41
   CTP + proton + 1,2-diisopentadecanoyl-sn-glycerol 3-phosphate (13-methyl-tetradecanoyl, iso-C15) → CDP-1,2-diisopentadecanoylglycerol (13-methyl-tetradecanoyl, iso-C15) + Diphosphate  (cytosol)
   Genes: 6666666.58908.peg.1658

15. isopentadecanoyl-CDPdiacylglycerolsn-glycerol-3-phosphate 3-phosphatidyltransferase, EC 2.7.8.5
   CDP-1,2-diisopentadecanoylglycerol (13-methyl-tetradecanoyl, iso-C15) + Glycerol 3-phosphate → CMP + proton + Phosphatidylglycerophosphate (13-methyltetradecanoyl, iso-C15)  (cytosol)
   Genes: 6666666.58908.peg.1720 or 6666666.58908.peg.1475

16. isohexadecanoyl-1-acylglycerol-3-phosphate O-acyltransferase, EC 2.3.1.51
   1-isohexadecanoyl-sn-glycerol 3-phosphate (14-methyl-pentadecanoyl, iso-C16) + fa6coa,Iso-C16:0 CoA Isohexadecanoyl-CoA → Coenzyme A + proton + 1,2-diisohexadecanoyl-sn-glycerol 3-phosphate (14-methyl-pentadecanoyl, iso-C16)  (cytosol)
   Genes: 6666666.58908.peg.1485 or 6666666.58908.peg.418

17. isohexadecanoyl-phosphatidate cytidylyltransferase, EC 2.7.7.41
   CTP + proton + 1,2-diisohexadecanoyl-sn-glycerol 3-phosphate (14-methyl-pentadecanoyl, iso-C16) → CDP-1,2-diisohexadecanoylglycerol (14-methyl-pentadecanoyl, iso-C16) + Diphosphate  (cytosol)
   Genes: 6666666.58908.peg.1658

18. isohexadecanoyl-CDPdiacylglycerolsn-glycerol-3-phosphate 3-phosphatidyltransferase, EC 2.7.8.5
   CDP-1,2-diisohexadecanoylglycerol (14-methyl-pentadecanoyl, iso-C16) + Glycerol 3-phosphate → CMP + proton + Phosphatidylglycerophosphate (14-methylpentadecanoyl, iso-C16)  (cytosol)
   Genes: 6666666.58908.peg.1720 or 6666666.58908.peg.1475

19. 1-tetradecanoyl-sn-glycerol 3-phosphate O-acyltransferase (n-C12:0), EC 2.3.1.51
   1-acyl-sn-glycerol 3-phosphate(2-) + Dodecanoyl-ACP (n-C12:0ACP) → acyl carrier protein + 1,2-didodecanoyl-sn-glycerol 3-phosphate  (cytosol)
   Genes: 6666666.58908.peg.1485 or 6666666.58908.peg.418

20. 2-methylbutanoyl-CoA[acyl-carrier-protein] transferase, EC 2.3.1.180
   2-methylbutanoyl-CoA(4-) + acyl carrier protein ⇌ 2-methylbutanoyl-ACP,2-methylbutyryl-ACP + Coenzyme A  (cytosol)

21. 14-methyl-hexa-decanoyl-ACP[acyl-carrier-protein] transferase, EC 2.3.1.180
   14-methyl-hexa-decanoyl-ACP + Coenzyme A ⇌ acyl carrier protein + fa12coa,Anteiso-C17:0 CoA Anteisoheptadecanoyl-CoA  (cytosol)

22. 15-methyl-hexa-decanoyl-ACP[acyl-carrier-protein] transferase, EC 2.3.1.180
   15-methyl-hexa-decanoyl-ACP + Coenzyme A ⇌ acyl carrier protein + fa11coa, Iso-C17:0 CoA Isoheptadecanoyl-CoA  (cytosol)

23. 3-methylbutanoyl-CoA[acyl-carrier-protein] transferase, EC 2.3.1.180
   acyl carrier protein + Isovaleryl-CoA ⇌ 3-methylbutanoyl-ACP,isovaleryl-ACP + Coenzyme A  (cytosol)

24. stearyl-ACP[acyl-carrier-protein] transferase, EC 2.3.1.180
   Coenzyme A + Octadecanoyl-ACP (n-C18:0ACP) ⇌ acyl carrier protein + Stearoyl-CoA (n-C18:0CoA)  (cytosol)

25. stearoyl-1-acylglycerol-3-phosphate O-acyltransferase, EC 2.3.1.51
   1-octadecanoyl-sn-glycerol 3-phosphate + Stearoyl-CoA (n-C18:0CoA) → Coenzyme A + 1,2-dioctadecanoyl-sn-glycerol 3-phosphate  (cytosol)
   Genes: 6666666.58908.peg.1485 or 6666666.58908.peg.418

26. CDP-diacylglycerol synthetase (n-C18:0), EC 2.7.7.41
   CTP + proton + 1,2-dioctadecanoyl-sn-glycerol 3-phosphate → CDP-1,2-dioctadecanoylglycerol + Diphosphate  (cytosol)
   Genes: 6666666.58908.peg.1658

27. Phosphatidylglycerol synthase (n-C18:0), EC 2.7.8.5
   CDP-1,2-dioctadecanoylglycerol + Glycerol 3-phosphate → CMP + proton + Phosphatidylglycerophosphate (dioctadecanoyl, n-C18:0)  (cytosol)
   Genes: 6666666.58908.peg.1720 or 6666666.58908.peg.1475

28. phosphatidylglycerol phosphate phosphatase (n-C18:0), EC 3.1.3.27
   Water + Phosphatidylglycerophosphate (dioctadecanoyl, n-C18:0) → Phosphatidylglycerol (dioctadecanoyl, n-C18:0) + hydrogenphosphate  (cytosol)

29. stearoyl-cardiolipin synthase, EC 2.7.8.-
   2 Phosphatidylglycerol (dioctadecanoyl, n-C18:0) ⇌ cardiolipin (tetraoctadecanoyl, n-C18:0) + Glycerol  (cytosol)

30. anteisoheptadecanoyl-cardiolipin synthase, EC 2.7.8.-
   2 Phosphatidylglycerol (14-methyl-hexadecanoyl, anteiso-C17) ⇌ cardiolipin (14-methyl-hexadecanoyl, anteiso-C17) + Glycerol  (cytosol)

31. isoheptadecanoyl-cardiolipin synthase, EC 2.7.8.-
   2 Phosphatidylglycerol (15-methyl-hexadecanoyl, iso-C17) ⇌ cardiolipin (15-methyl-hexadecanoyl, iso-C17) + Glycerol  (cytosol)

32. Phosphatidylserine syntase (n-C18:0), EC 2.7.8.8
   CDP-1,2-dioctadecanoylglycerol + L-serine → CMP + proton + phosphatidylserine (dioctadecanoyl, n-C18:0)  (cytosol)

33. Phosphatidylserine decarboxylase (n-C18:0), EC 4.1.1.65
   proton + phosphatidylserine (dioctadecanoyl, n-C18:0) → Carbon dioxide + phosphatidylethanolamine (dioctadecanoyl, n-C18:0)  (cytosol)

34. isoheptadecanoyl-1-acylglycerol-3-phosphate O-acyltransferase, EC 2.3.1.51
   1-isoheptadecanoyl-sn-glycerol 3-phosphate (15-methyl-hexadecanoyl, iso-C17) + fa11coa, Iso-C17:0 CoA Isoheptadecanoyl-CoA → Coenzyme A + 1,2-diisoheptadecanoyl-sn-glycerol 3-phosphate (15-methyl-hexadecanoyl, iso-C17)  (cytosol)
   Genes: 6666666.58908.peg.1485 or 6666666.58908.peg.418

35. isoheptadecanoyl-phosphatidate cytidylyltransferase, EC 2.7.7.41
   CTP + proton + 1,2-diisoheptadecanoyl-sn-glycerol 3-phosphate (15-methyl-hexadecanoyl, iso-C17) → CDP-1,2-diisoheptadecanoylglycerol (15-methyl-hexadecanoyl, iso-C17) + Diphosphate  (cytosol)
   Genes: 6666666.58908.peg.1658

36. isoheptadecanoyl-CDPdiacylglycerolsn-glycerol-3-phosphate 3-phosphatidyltransferase, EC 2.7.8.5
   CDP-1,2-diisoheptadecanoylglycerol (15-methyl-hexadecanoyl, iso-C17) + Glycerol 3-phosphate → CMP + proton + Phosphatidylglycerophosphate (15-methyl-hexadecanoyl, iso-C17)  (cytosol)
   Genes: 6666666.58908.peg.1720 or 6666666.58908.peg.1475

37. isoheptadecanoyl-Phosphatidylglycerophosphate phosphohydrolase, EC 3.1.3.27
   Water + Phosphatidylglycerophosphate (15-methyl-hexadecanoyl, iso-C17) → Phosphatidylglycerol (15-methyl-hexadecanoyl, iso-C17) + hydrogenphosphate  (cytosol)

38. isoheptadecanoyl-CDPdiacylglycerol-serine O-phosphatidyltransferase, EC 2.7.8.8
   CDP-1,2-diisoheptadecanoylglycerol (15-methyl-hexadecanoyl, iso-C17) + L-serine → CMP + proton + Phosphatidylserine (15-methyl-hexadecanoyl, iso-C17)  (cytosol)

39. isoheptadecanoyl-phosphatidylserine decarboxylase, EC 4.1.1.65
   proton + Phosphatidylserine (15-methyl-hexadecanoyl, iso-C17) → Carbon dioxide + Phosphatidylethanolamine (15-methyl-hexadecanoyl, iso-C17)  (cytosol)

40. isoheptadecanoyl-glycerol-3-phosphate O-acyltransferase, EC 2.3.1.15
   Glycerol 3-phosphate + fa11coa, Iso-C17:0 CoA Isoheptadecanoyl-CoA → 1-isoheptadecanoyl-sn-glycerol 3-phosphate (15-methyl-hexadecanoyl, iso-C17) + Coenzyme A  (cytosol)

41. anteisoheptadecanoyl-1-acylglycerol-3-phosphate O-acyltransferase, EC 2.3.1.51
   1-anteisoheptadecanoyl-sn-glycerol 3-phosphate (14-methyl-hexadecanoyl, anteiso-C17) + fa12coa,Anteiso-C17:0 CoA Anteisoheptadecanoyl-CoA → Coenzyme A + 1,2-dianteisoheptadecanoyl-sn-glycerol 3-phosphate (14-methyl-hexadecanoyl, anteiso-C17)  (cytosol)
   Genes: 6666666.58908.peg.1485 or 6666666.58908.peg.418

42. anteisoheptadecanoyl-phosphatidate cytidylyltransferase, EC 2.7.7.41
   CTP + proton + 1,2-dianteisoheptadecanoyl-sn-glycerol 3-phosphate (14-methyl-hexadecanoyl, anteiso-C17) → CDP-1,2-dianteisoheptadecanoylglycerol (14-methyl-hexadecanoyl, anteiso-C17) + Diphosphate  (cytosol)
   Genes: 6666666.58908.peg.1658

43. anteisoheptadecanoyl-CDPdiacylglycerolsn-glycerol-3-phosphate 3-phosphatidyltransferase, EC 2.7.8.5
   CDP-1,2-dianteisoheptadecanoylglycerol (14-methyl-hexadecanoyl, anteiso-C17) + Glycerol 3-phosphate → CMP + proton + Phosphatidylglycerophosphate (14-methyl-hexadecanoyl, anteiso-C17)  (cytosol)
   Genes: 6666666.58908.peg.1720 or 6666666.58908.peg.1475

44. anteisoheptadecanoyl-Phosphatidylglycerophosphate phosphohydrolase, EC 3.1.3.27
   Water + Phosphatidylglycerophosphate (14-methyl-hexadecanoyl, anteiso-C17) → Phosphatidylglycerol (14-methyl-hexadecanoyl, anteiso-C17) + hydrogenphosphate  (cytosol)

45. anteisoheptadecanoyl-CDPdiacylglycerol-serine O-phosphatidyltransferase, EC 2.7.8.8
   CDP-1,2-dianteisoheptadecanoylglycerol (14-methyl-hexadecanoyl, anteiso-C17) + L-serine → CMP + proton + Phosphatidylserine (14-methyl-hexadecanoyl, anteiso-C17)  (cytosol)

46. anteisoheptadecanoyl-phosphatidylserine decarboxylase, EC 4.1.1.65
   proton + Phosphatidylserine (14-methyl-hexadecanoyl, anteiso-C17) → Carbon dioxide + Phosphatidylethanolamine (14-methyl-hexadecanoyl, anteiso-C17)  (cytosol)

47. anteisoheptadecanoyl-glycerol-3-phosphate O-acyltransferase, EC 2.3.1.15
   fa12coa,Anteiso-C17:0 CoA Anteisoheptadecanoyl-CoA + Glycerol 3-phosphate → 1-anteisoheptadecanoyl-sn-glycerol 3-phosphate (14-methyl-hexadecanoyl, anteiso-C17) + Coenzyme A  (cytosol)

48. CDP-diacylglycerol synthetase (n-C12:0), EC 2.7.7.41
   CTP + proton + 1,2-didodecanoyl-sn-glycerol 3-phosphate → CDP-1,2-didodecanoylglycerol + Diphosphate  (cytosol)
   Genes: 6666666.58908.peg.1658

49. Phosphatidylglycerol synthase (n-C12:0), EC 2.7.8.5
   CDP-1,2-didodecanoylglycerol + Glycerol 3-phosphate → CMP + proton + Phosphatidylglycerophosphate (didodecanoyl, n-C12:0)  (cytosol)
   Genes: 6666666.58908.peg.1720 or 6666666.58908.peg.1475

50. 1-tetradecanoyl-sn-glycerol 3-phosphate O-acyltransferase (n-C14:0), EC 2.3.1.51
   1-tetradecanoyl-sn-glycerol 3-phosphate + Myristoyl-ACP (n-C14:0ACP) → acyl carrier protein + 1,2-ditetradecanoyl-sn-glycerol 3-phosphate  (cytosol)
   Genes: 6666666.58908.peg.1485 or 6666666.58908.peg.418

51. 1-tetradec-7-enoyl-sn-glycerol 3-phosphate O-acyltransferase (n-C14:1), EC 2.3.1.51
   1-tetradec-7-enoyl-sn-glycerol 3-phosphate + cis-tetradec-7-enoyl-[acyl-carrier protein] (n-C14:1) → acyl carrier protein + 1,2-ditetradec-7-enoyl-sn-glycerol 3-phosphate  (cytosol)
   Genes: 6666666.58908.peg.1485 or 6666666.58908.peg.418

52. CDP-diacylglycerol synthetase (n-C14:1), EC 2.7.7.41
   CTP + proton + 1,2-ditetradec-7-enoyl-sn-glycerol 3-phosphate → CDP-1,2-ditetradec-7-enoylglycerol + Diphosphate  (cytosol)
   Genes: 6666666.58908.peg.1658

53. Phosphatidylglycerol synthase (n-C14:1), EC 2.7.8.5
   CDP-1,2-ditetradec-7-enoylglycerol + Glycerol 3-phosphate → CMP + proton + Phosphatidylglycerophosphate (ditetradec-7-enoyl, n-C14:1)  (cytosol)
   Genes: 6666666.58908.peg.1720 or 6666666.58908.peg.1475

54. 1-hexadecanoyl-sn-glycerol 3-phosphate O-acyltransferase (n-C16:0), EC 2.3.1.51
   1-hexadecanoyl-sn-glycerol 3-phosphate + Palmitoyl-ACP (n-C16:0ACP) → acyl carrier protein + 1,2-dihexadecanoyl-sn-glycerol 3-phosphate  (cytosol)
   Genes: 6666666.58908.peg.1485 or 6666666.58908.peg.418

55. 1-hexadec-7-enoyl-sn-glycerol 3-phosphate O-acyltransferase (n-C16:1), EC 2.3.1.51
   1-hexadec-9-enoyl-sn-glycerol 3-phosphate + cis-hexadec-9-enoyl-[acyl-carrier protein] (n-C16:1) → acyl carrier protein + 1,2-dihexadec-9-enoyl-sn-glycerol 3-phosphate  (cytosol)
   Genes: 6666666.58908.peg.1485 or 6666666.58908.peg.418

56. CDP-diacylglycerol synthetase (n-C16:1), EC 2.7.7.41
   CTP + proton + 1,2-dihexadec-9-enoyl-sn-glycerol 3-phosphate → CDP-1,2-dihexadec-9-enoylglycerol + Diphosphate  (cytosol)
   Genes: 6666666.58908.peg.1658

57. Phosphatidylglycerol synthase (n-C16:1), EC 2.7.8.5
   CDP-1,2-dihexadec-9-enoylglycerol + Glycerol 3-phosphate → CMP + proton + Phosphatidylglycerophosphate (dihexadec-9-enoyl, n-C16:1)  (cytosol)
   Genes: 6666666.58908.peg.1720 or 6666666.58908.peg.1475

58. 1-octadec-7-enoyl-sn-glycerol 3-phosphate O-acyltransferase (n-C18:1), EC 2.3.1.51
   1-octadec-11-enoyl-sn-glycerol 3-phosphate + cis-octadec-11-enoyl-[acyl-carrier protein] (n-C18:1) → acyl carrier protein + 1,2-dioctadec-11-enoyl-sn-glycerol 3-phosphate  (cytosol)
   Genes: 6666666.58908.peg.1485 or 6666666.58908.peg.418

59. CDP-diacylglycerol synthetase (n-C18:1), EC 2.7.7.41
   CTP + proton + 1,2-dioctadec-11-enoyl-sn-glycerol 3-phosphate → CDP-1,2-dioctadec-11-enoylglycerol + Diphosphate  (cytosol)
   Genes: 6666666.58908.peg.1658

60. Phosphatidylglycerol synthase (n-C18:1), EC 2.7.8.5
   CDP-1,2-dioctadec-11-enoylglycerol + Glycerol 3-phosphate → CMP + proton + Phosphatidylglycerophosphate (dioctadec-11-enoyl, n-C18:1)  (cytosol)
   Genes: 6666666.58908.peg.1720 or 6666666.58908.peg.1475

61. Glycerophosphodiester Phosphodiesterase (Glycerophosphocholine), EC 3.1.4.2, 3.1.4.46
   sn-Glycero-3-phosphocholine + Water → Choline + Glycerol 3-phosphate + proton  (cytosol)
   Genes: 6666666.58908.peg.1286

62. glycerol-3-phosphate acyltransferase (C18:0), EC 2.3.1.15
   Glycerol 3-phosphate + Octadecanoyl-ACP (n-C18:0ACP) → 1-octadecanoyl-sn-glycerol 3-phosphate + acyl carrier protein  (cytosol)

63. 1-octadecanoyl-sn-glycerol 3-phosphate O-acyltransferase (n-C18:0), EC 2.3.1.51
   1-octadecanoyl-sn-glycerol 3-phosphate + Octadecanoyl-ACP (n-C18:0ACP) → acyl carrier protein + 1,2-dioctadecanoyl-sn-glycerol 3-phosphate  (cytosol)
   Genes: 6666666.58908.peg.1485 or 6666666.58908.peg.418

64. Lysophospholipase L1 (2-acylglycerophosphotidate, n-C18:0), EC 3.1.1.5
   1-octadecanoyl-sn-glycerol 3-phosphate + Water → Glycerol 3-phosphate + proton + octadecanoate (n-C18:0)  (cytosol)
   Genes: 6666666.58908.peg.158

65. glycerol-3-phosphate cytidylyltransferase, EC 2.7.7.39
   CTP + Glycerol 3-phosphate + proton → CDPglycerol + Diphosphate  (cytosol)

66. Glycerol-3-Phosphate Dehydrogenase (NAD), EC 1.1.1.94
   Glycerol 3-phosphate + Nicotinamide adenine dinucleotide ⇌ Dihydroxyacetone phosphate + proton + Nicotinamide adenine dinucleotide - reduced  (cytosol)
   Genes: 6666666.58908.peg.419

67. glycerol-3-phosphate dehydrogenase (NADP), EC 1.1.1.94
   Glycerol 3-phosphate + Nicotinamide adenine dinucleotide phosphate → Dihydroxyacetone phosphate + proton + Nicotinamide adenine dinucleotide phosphate - reduced  (cytosol)
   Genes: 6666666.58908.peg.419

68. Lysophospholipase L1 (2-acylglycerophosphotidate, n-C12:0), EC 3.1.1.5
   1-acyl-sn-glycerol 3-phosphate(2-) + Water → laurate + Glycerol 3-phosphate + proton  (cytosol)
   Genes: 6666666.58908.peg.158

69. Lysophospholipase L1 (2-acylglycerophosphotidate, n-C14:0), EC 3.1.1.5
   1-tetradecanoyl-sn-glycerol 3-phosphate + Water → Glycerol 3-phosphate + proton + tetradecanoate (n-C14:0)  (cytosol)
   Genes: 6666666.58908.peg.158

70. Lysophospholipase L1 (2-acylglycerophosphotidate, n-C14:1), EC 3.1.1.5
   1-tetradec-7-enoyl-sn-glycerol 3-phosphate + Water → Glycerol 3-phosphate + proton + tetradecenoate (n-C14:1)  (cytosol)
   Genes: 6666666.58908.peg.158

71. Lysophospholipase L1 (2-acylglycerophosphotidate, n-C16:0), EC 3.1.1.5
   1-hexadecanoyl-sn-glycerol 3-phosphate + Water → Glycerol 3-phosphate + proton + Hexadecanoate (n-C16:0)  (cytosol)
   Genes: 6666666.58908.peg.158

72. Lysophospholipase L1 (2-acylglycerophosphotidate, n-C16:1), EC 3.1.1.5
   1-hexadec-9-enoyl-sn-glycerol 3-phosphate + Water → Glycerol 3-phosphate + proton + Hexadecenoate (n-C16:1)  (cytosol)
   Genes: 6666666.58908.peg.158

73. Lysophospholipase L1 (2-acylglycerophosphotidate, n-C18:1), EC 3.1.1.5
   1-octadec-11-enoyl-sn-glycerol 3-phosphate + Water → Glycerol 3-phosphate + proton + octadecenoate (n-C18:1)  (cytosol)
   Genes: 6666666.58908.peg.158

74. Lysophospholipase L1 (2-acylglycerophosphoethanolamine, n-C12:0), EC 3.1.1.5
   1-Acyl-sn-glycero-3-phosphoethanolamine (n-C12:0) + Water → laurate + sn-Glycero-3-phosphoethanolamine + proton  (cytosol)
   Genes: 6666666.58908.peg.158

75. Glycerophosphodiester phosphodiesterase (Glycerophosphoethanolamine), EC 3.1.4.46
   sn-Glycero-3-phosphoethanolamine + Water → Ethanolamine + Glycerol 3-phosphate + proton  (cytosol)
   Genes: 6666666.58908.peg.1286

76. Lysophospholipase L1 (2-acylglycerophosphoethanolamine, n-C14:0), EC 3.1.1.5
   1-Acyl-sn-glycero-3-phosphoethanolamine (n-C14:0) + Water → sn-Glycero-3-phosphoethanolamine + proton + tetradecanoate (n-C14:0)  (cytosol)
   Genes: 6666666.58908.peg.158

77. Lysophospholipase L1 (2-acylglycerophosphoethanolamine, n-C14:1), EC 3.1.1.5
   1-Acyl-sn-glycero-3-phosphoethanolamine (n-C14:1) + Water → sn-Glycero-3-phosphoethanolamine + proton + tetradecenoate (n-C14:1)  (cytosol)
   Genes: 6666666.58908.peg.158

78. Lysophospholipase L1 (2-acylglycerophosphoethanolamine, n-C16:0), EC 3.1.1.5
   1-Acyl-sn-glycero-3-phosphoethanolamine (n-C16:0) + Water → sn-Glycero-3-phosphoethanolamine + proton + Hexadecanoate (n-C16:0)  (cytosol)
   Genes: 6666666.58908.peg.158

79. Lysophospholipase L1 (2-acylglycerophosphoethanolamine, n-C16:1), EC 3.1.1.5
   1-Acyl-sn-glycero-3-phosphoethanolamine (n-C16:1) + Water → sn-Glycero-3-phosphoethanolamine + proton + Hexadecenoate (n-C16:1)  (cytosol)
   Genes: 6666666.58908.peg.158

80. Lysophospholipase L1 (2-acylglycerophosphoethanolamine, n-C18:0), EC 3.1.1.5
   1-Acyl-sn-glycero-3-phosphoethanolamine (n-C18:0) + Water → sn-Glycero-3-phosphoethanolamine + proton + octadecanoate (n-C18:0)  (cytosol)
   Genes: 6666666.58908.peg.158

81. Lysophospholipase L1 (2-acylglycerophosphoethanolamine, n-C18:1), EC 3.1.1.5
   1-Acyl-sn-glycero-3-phosphoethanolamine (n-C18:1) + Water → sn-Glycero-3-phosphoethanolamine + proton + octadecenoate (n-C18:1)  (cytosol)
   Genes: 6666666.58908.peg.158

82. Lysophospholipase L1 (2-acylglycerophosphoglycerol, n-C12:0), EC 3.1.1.5
   1-Acyl-sn-glycero-3-phosphoglycerol (n-C12:0) + Water → laurate + Glycerophosphoglycerol + proton  (cytosol)
   Genes: 6666666.58908.peg.158

83. Glycerophosphodiester phosphodiesterase (Glycerophosphoglycerol), EC 3.1.4.46
   Glycerophosphoglycerol + Water → Glycerol 3-phosphate + Glycerol + proton  (cytosol)
   Genes: 6666666.58908.peg.1286

84. Lysophospholipase L1 (2-acylglycerophosphoglycerol, n-C14:0), EC 3.1.1.5
   1-Acyl-sn-glycero-3-phosphoglycerol (n-C14:0) + Water → Glycerophosphoglycerol + proton + tetradecanoate (n-C14:0)  (cytosol)
   Genes: 6666666.58908.peg.158

85. Lysophospholipase L1 (2-acylglycerophosphoglycerol, n-C14:1), EC 3.1.1.5
   1-Acyl-sn-glycero-3-phosphoglycerol (n-C14:1) + Water → Glycerophosphoglycerol + proton + tetradecenoate (n-C14:1)  (cytosol)
   Genes: 6666666.58908.peg.158

86. Lysophospholipase L1 (2-acylglycerophosphoglycerol, n-C16:0), EC 3.1.1.5
   1-Acyl-sn-glycero-3-phosphoglycerol (n-C16:0) + Water → Glycerophosphoglycerol + proton + Hexadecanoate (n-C16:0)  (cytosol)
   Genes: 6666666.58908.peg.158

87. Lysophospholipase L1 (2-acylglycerophosphoglycerol, n-C16:1), EC 3.1.1.5
   1-Acyl-sn-glycero-3-phosphoglycerol (n-C16:1) + Water → Glycerophosphoglycerol + proton + Hexadecenoate (n-C16:1)  (cytosol)
   Genes: 6666666.58908.peg.158

88. Lysophospholipase L1 (2-acylglycerophosphoglycerol, n-C18:0), EC 3.1.1.5
   1-Acyl-sn-glycero-3-phosphoglycerol (n-C18:0) + Water → Glycerophosphoglycerol + proton + octadecanoate (n-C18:0)  (cytosol)
   Genes: 6666666.58908.peg.158

89. Lysophospholipase L1 (2-acylglycerophosphoglycerol, n-C18:1), EC 3.1.1.5
   1-Acyl-sn-glycero-3-phosphoglycerol (n-C18:1) + Water → Glycerophosphoglycerol + proton + octadecenoate (n-C18:1)  (cytosol)
   Genes: 6666666.58908.peg.158

90. Lysophospholipase L2 (2-acylglycerophosphotidate, n-C12:0), EC 3.1.1.5
   2-dodecanoyl-sn-glycerol 3-phosphate + Water → laurate + Glycerol 3-phosphate + 2 proton  (cytosol)
   Genes: 6666666.58908.peg.158

91. Lysophospholipase L2 (2-acylglycerophosphotidate, n-C14:0), EC 3.1.1.5
   2-tetradecanoyl-sn-glycerol 3-phosphate + Water → Glycerol 3-phosphate + 2 proton + tetradecanoate (n-C14:0)  (cytosol)
   Genes: 6666666.58908.peg.158

92. Lysophospholipase L2 (2-acylglycerophosphotidate, n-C14:1), EC 3.1.1.5
   2-tetradec-7-enoyl-sn-glycerol 3-phosphate + Water → Glycerol 3-phosphate + 2 proton + tetradecenoate (n-C14:1)  (cytosol)
   Genes: 6666666.58908.peg.158

93. Lysophospholipase L2 (2-acylglycerophosphotidate, n-C16:0), EC 3.1.1.5
   2-hexadecanoyl-sn-glycerol 3-phosphate + Water → Glycerol 3-phosphate + 2 proton + Hexadecanoate (n-C16:0)  (cytosol)
   Genes: 6666666.58908.peg.158

94. Lysophospholipase L2 (2-acylglycerophosphotidate, n-C16:1), EC 3.1.1.5
   2-hexadec-9-enoyl-sn-glycerol 3-phosphate + Water → Glycerol 3-phosphate + 2 proton + Hexadecenoate (n-C16:1)  (cytosol)
   Genes: 6666666.58908.peg.158

95. Lysophospholipase L2 (2-acylglycerophosphotidate, n-C18:0), EC 3.1.1.5
   2-octadecanoyl-sn-glycerol 3-phosphate + Water → Glycerol 3-phosphate + 2 proton + octadecanoate (n-C18:0)  (cytosol)
   Genes: 6666666.58908.peg.158

96. Lysophospholipase L2 (2-acylglycerophosphotidate, n-C18:1), EC 3.1.1.5
   2-octadec-11-enoyl-sn-glycerol 3-phosphate + Water → Glycerol 3-phosphate + 2 proton + octadecenoate (n-C18:1)  (cytosol)
   Genes: 6666666.58908.peg.158

97. Lysophospholipase L2 (2-acylglycerophosphoethanolamine, n-C12:0), EC 3.1.1.5
   2-Acyl-sn-glycero-3-phosphoethanolamine (n-C12:0) + Water → laurate + sn-Glycero-3-phosphoethanolamine + proton  (cytosol)
   Genes: 6666666.58908.peg.158

98. Lysophospholipase L2 (2-acylglycerophosphoethanolamine, n-C14:0), EC 3.1.1.5
   2-Acyl-sn-glycero-3-phosphoethanolamine (n-C14:0) + Water → sn-Glycero-3-phosphoethanolamine + proton + tetradecanoate (n-C14:0)  (cytosol)
   Genes: 6666666.58908.peg.158

99. Lysophospholipase L2 (2-acylglycerophosphoethanolamine, n-C14:1), EC 3.1.1.5
   2-Acyl-sn-glycero-3-phosphoethanolamine (n-C14:1) + Water → sn-Glycero-3-phosphoethanolamine + proton + tetradecenoate (n-C14:1)  (cytosol)
   Genes: 6666666.58908.peg.158

100. Lysophospholipase L2 (2-acylglycerophosphoethanolamine, n-C16:0), EC 3.1.1.5
   2-Acyl-sn-glycero-3-phosphoethanolamine (n-C16:0) + Water → sn-Glycero-3-phosphoethanolamine + proton + Hexadecanoate (n-C16:0)  (cytosol)
   Genes: 6666666.58908.peg.158

101. Lysophospholipase L2 (2-acylglycerophosphoethanolamine, n-C16:1), EC 3.1.1.5
   2-Acyl-sn-glycero-3-phosphoethanolamine (n-C16:1) + Water → sn-Glycero-3-phosphoethanolamine + proton + Hexadecenoate (n-C16:1)  (cytosol)
   Genes: 6666666.58908.peg.158

102. Lysophospholipase L2 (2-acylglycerophosphoethanolamine, n-C18:0), EC 3.1.1.5
   2-Acyl-sn-glycero-3-phosphoethanolamine (n-C18:0) + Water → sn-Glycero-3-phosphoethanolamine + proton + octadecanoate (n-C18:0)  (cytosol)
   Genes: 6666666.58908.peg.158

103. Lysophospholipase L2 (2-acylglycerophosphoethanolamine, n-C18:1), EC 3.1.1.5
   2-Acyl-sn-glycero-3-phosphoethanolamine (n-C18:1) + Water → sn-Glycero-3-phosphoethanolamine + proton + octadecenoate (n-C18:1)  (cytosol)
   Genes: 6666666.58908.peg.158

104. Lysophospholipase L2 (2-acylglycerophosphoglycerol, n-C12:0), EC 3.1.1.5
   2-Acyl-sn-glycero-3-phosphoglycerol (n-C12:0) + Water → laurate + Glycerophosphoglycerol + proton  (cytosol)
   Genes: 6666666.58908.peg.158

105. Lysophospholipase L2 (2-acylglycerophosphoglycerol, n-C14:0), EC 3.1.1.5
   2-Acyl-sn-glycero-3-phosphoglycerol (n-C14:0) + Water → Glycerophosphoglycerol + proton + tetradecanoate (n-C14:0)  (cytosol)
   Genes: 6666666.58908.peg.158

106. Lysophospholipase L2 (2-acylglycerophosphoglycerol, n-C14:1), EC 3.1.1.5
   2-Acyl-sn-glycero-3-phosphoglycerol (n-C14:1) + Water → Glycerophosphoglycerol + proton + tetradecenoate (n-C14:1)  (cytosol)
   Genes: 6666666.58908.peg.158

107. Lysophospholipase L2 (2-acylglycerophosphoglycerol, n-C16:0), EC 3.1.1.5
   2-Acyl-sn-glycero-3-phosphoglycerol (n-C16:0) + Water → Glycerophosphoglycerol + proton + Hexadecanoate (n-C16:0)  (cytosol)
   Genes: 6666666.58908.peg.158

108. Lysophospholipase L2 (2-acylglycerophosphoglycerol, n-C16:1), EC 3.1.1.5
   2-Acyl-sn-glycero-3-phosphoglycerol (n-C16:1) + Water → Glycerophosphoglycerol + proton + Hexadecenoate (n-C16:1)  (cytosol)
   Genes: 6666666.58908.peg.158

109. Lysophospholipase L2 (2-acylglycerophosphoglycerol, n-C18:0), EC 3.1.1.5
   2-Acyl-sn-glycero-3-phosphoglycerol (n-C18:0) + Water → Glycerophosphoglycerol + proton + octadecanoate (n-C18:0)  (cytosol)
   Genes: 6666666.58908.peg.158

110. Lysophospholipase L2 (2-acylglycerophosphoglycerol, n-C18:1), EC 3.1.1.5
   2-Acyl-sn-glycero-3-phosphoglycerol (n-C18:1) + Water → Glycerophosphoglycerol + proton + octadecenoate (n-C18:1)  (cytosol)
   Genes: 6666666.58908.peg.158

Subsystem: Glycerophospholipid metabolism